Biosynthesis of nucleotide sugars - Candidatus Sneabacter namystus
KEGG pathway snay01250
Organism: Candidatus Sneabacter namystus (Prokaryotes > Bacteria > Alphaproteobacteria > Sneabacter)
Genes are placed on KEGG's reference pathway by orthology. The organism may not use every step.
Only part of this genome's gene assignments is listed here.
Class: Pathway map

## Reactions
  UDP-N-acetyl-alpha-D-glucosamine => UDP-N-acetyl-3-(1-carboxyvinyl)-D-glucosamine. Phosphoenolpyruvate + UDP-N-acetyl-alpha-D-glucosamine <=> UDP-N-acetyl-3-(1-carboxyvinyl)-D-glucosamine + Orthophosphate (R00660, EC 2.5.1.7). Catalysed by UDP-N-acetylglucosamine 1-carboxyvinyltransferase: murA (FZC37_01185).
  UDP-N-acetyl-3-(1-carboxyvinyl)-D-glucosamine => UDP-N-acetylmuramate. UDP-N-acetylmuramate + NAD+ <=> UDP-N-acetyl-3-(1-carboxyvinyl)-D-glucosamine + NADH + H+ (R03191, EC 1.3.1.98). Catalysed by UDP-N-acetylmuramate dehydrogenase: murB (FZC37_02130).
  UDP-N-acetyl-3-(1-carboxyvinyl)-D-glucosamine => UDP-N-acetylmuramate. UDP-N-acetylmuramate + NADP+ <=> UDP-N-acetyl-3-(1-carboxyvinyl)-D-glucosamine + NADPH + H+ (R03192, EC 1.3.1.98). Catalysed by UDP-N-acetylmuramate dehydrogenase: murB.
